A KEGG organism pathway
Organism: Corynebacterium afermentans subsp. lipophilum (Prokaryotes > Bacteria > Actinomycetota > Corynebacterium)
Genes are placed on KEGG's reference pathway by orthology. The organism may not use every step.

## Reactions
* 2-Oxo-2,3-dihydrofuran-5-acetate => 3-Oxoadipate. 2-Oxo-2,3-dihydrofuran-5-acetate + H2O <=> 3-Oxoadipate (R02991, EC 3.1.1.24). Catalysed by 3-oxoadipate enol-lactonase: catD (CAFEL_08525).
* 3-Carboxy-cis,cis-muconate => 2-Carboxy-2,5-dihydro-5-oxofuran-2-acetate. 2-Carboxy-2,5-dihydro-5-oxofuran-2-acetate <=> 3-Carboxy-cis,cis-muconate (R03307, EC 5.5.1.2). Catalysed by 3-carboxy-cis,cis-muconate cycloisomerase: pcaB (CAFEL_05105).
* 1-Hydroxymethylnaphthalene => 1-Naphthaldehyde. 1-Hydroxymethylnaphthalene + NAD+ <=> 1-Naphthaldehyde + NADH + H+ (R06917, EC 1.1.1.1). Catalysed by alcohol dehydrogenase, propanol-preferring: adh1 (CAFEL_03570), adh2 (CAFEL_09765).
* (2-Naphthyl)methanol => 2-Naphthaldehyde. (2-Naphthyl)methanol + NAD+ <=> 2-Naphthaldehyde + NADH + H+ (R06927, EC 1.1.1.1). Catalysed by alcohol dehydrogenase, propanol-preferring: adh1, adh2.

Name of this pathway: Degradation of aromatic compounds - Corynebacterium afermentans subsp. lipophilum
KEGG pathway cafe01220
Class: Pathway map
